blankName (saracardoso/Metabolic_Models): Protein degradation
Organism: Homo sapiens
35 reactions and 21 genes.

1. MAR05258
   albumin + 608 ATP + 1216 H2O → 608 ADP + 63 alanine + 27 arginine + 17 asparagine + 36 aspartate + 35 cysteine + 62 glutamate + 20 glutamine + 13 glycine + 619 H+ + 16 histidine + 9 isoleucine + 64 leucine + 60 lysine + 7 methionine + 35 phenylalanine + 608 Pi + 24 proline + 28 serine + 29 threonine + 2 tryptophan + 19 tyrosine + 43 valine  (cytosol)
   Genes: ALB Closed in the default model.

2. MAR05259
   albumin [lysosome] + 608 ATP [lysosome] + 1216 H2O [lysosome] → 608 ADP [lysosome] + 63 alanine [lysosome] + 27 arginine [lysosome] + 17 asparagine [lysosome] + 36 aspartate [lysosome] + 35 cysteine [lysosome] + 62 glutamate [lysosome] + 20 glutamine [lysosome] + 13 glycine [lysosome] + 619 H+ [cytosol] + 16 histidine [lysosome] + 9 isoleucine [lysosome] + 64 leucine [lysosome] + 60 lysine [lysosome] + 7 methionine [lysosome] + 35 phenylalanine [lysosome] + 608 Pi [lysosome] + 24 proline [lysosome] + 28 serine [lysosome] + 29 threonine [lysosome] + 2 tryptophan [lysosome] + 19 tyrosine [lysosome] + 43 valine [lysosome]
   Genes: CTSA or CTSG or LGMN or CTSZ or CTSH or CTSC or CTSD or NAPSA or CTSL or CTSV or CTSK or CTSS or CTSB or TPP1 or CTSW or CTSF or CTSE or CTSO Closed in the default model.

3. MAR05260
   antichymotrypsin + 422 ATP + 844 H2O → 422 ADP + 34 alanine + 16 arginine + 19 asparagine + 25 aspartate + 3 cysteine + 29 glutamate + 17 glutamine + 16 glycine + 434 H+ + 9 histidine + 20 isoleucine + 59 leucine + 26 lysine + 14 methionine + 25 phenylalanine + 422 Pi + 16 proline + 30 serine + 29 threonine + 3 tryptophan + 9 tyrosine + 24 valine  (cytosol) Closed in the default model.

4. MAR05261
   antichymotrypsin + 422 ATP + 844 H2O → 422 ADP + 34 alanine + 16 arginine + 19 asparagine + 25 aspartate + 3 cysteine + 29 glutamate + 17 glutamine + 16 glycine + 434 H+ + 9 histidine + 20 isoleucine + 59 leucine + 26 lysine + 14 methionine + 25 phenylalanine + 422 Pi + 16 proline + 30 serine + 29 threonine + 3 tryptophan + 9 tyrosine + 24 valine  (lysosome)
   Genes: CTSA or CTSG or LGMN or CTSZ or CTSH or CTSC or CTSD or NAPSA or CTSL or CTSV or CTSK or CTSS or CTSB or TPP1 or CTSW or CTSF or CTSE or CTSO Closed in the default model.

5. MAR05262
   antitrypsin + 417 ATP + 834 H2O → 417 ADP + 26 alanine + 7 arginine + 19 asparagine + 24 aspartate + 3 cysteine + 32 glutamate + 18 glutamine + 24 glycine + 432 H+ + 13 histidine + 20 isoleucine + 51 leucine + 34 lysine + 10 methionine + 27 phenylalanine + 417 Pi + 19 proline + 25 serine + 30 threonine + 3 tryptophan + 6 tyrosine + 27 valine  (cytosol) Closed in the default model.

6. MAR05263
   antitrypsin + 417 ATP + 834 H2O → 417 ADP + 26 alanine + 7 arginine + 19 asparagine + 24 aspartate + 3 cysteine + 32 glutamate + 18 glutamine + 24 glycine + 432 H+ + 13 histidine + 20 isoleucine + 51 leucine + 34 lysine + 10 methionine + 27 phenylalanine + 417 Pi + 19 proline + 25 serine + 30 threonine + 3 tryptophan + 6 tyrosine + 27 valine  (lysosome)
   Genes: CTSA or CTSG or LGMN or CTSZ or CTSH or CTSC or CTSD or NAPSA or CTSL or CTSV or CTSK or CTSS or CTSB or TPP1 or CTSW or CTSF or CTSE or CTSO Closed in the default model.

7. MAR05264
   apoB100 + 4560 ATP + 9120 H2O → 4560 ADP + 275 alanine + 150 arginine + 247 asparagine + 233 aspartate + 25 cysteine + 298 glutamate + 230 glutamine + 207 glycine + 4584 H+ + 115 histidine + 285 isoleucine + 533 leucine + 357 lysine + 79 methionine + 224 phenylalanine + 4560 Pi + 171 proline + 392 serine + 300 threonine + 37 tryptophan + 151 tyrosine + 252 valine  (cytosol) Closed in the default model.

8. MAR05265
   apoB100 + 4560 ATP + 9120 H2O → 4560 ADP + 275 alanine + 150 arginine + 247 asparagine + 233 aspartate + 25 cysteine + 298 glutamate + 230 glutamine + 207 glycine + 4584 H+ + 115 histidine + 285 isoleucine + 533 leucine + 357 lysine + 79 methionine + 224 phenylalanine + 4560 Pi + 171 proline + 392 serine + 300 threonine + 37 tryptophan + 151 tyrosine + 252 valine  (lysosome)
   Genes: CTSA or CTSG or LGMN or CTSZ or CTSH or CTSC or CTSD or NAPSA or CTSL or CTSV or CTSK or CTSS or CTSB or TPP1 or CTSW or CTSF or CTSE or CTSO

9. MAR05266
   apo-[ACP] + 123 ATP + 246 H2O → 123 ADP + 11 alanine + 9 arginine + asparagine + 8 aspartate + 2 cysteine + 5 glutamate + 7 glutamine + 6 glycine + 123 H+ + histidine + 4 isoleucine + 20 leucine + 4 lysine + 5 methionine + 3 phenylalanine + 123 Pi + 9 proline + 8 serine + 6 threonine + 4 tyrosine + 11 valine  (cytosol) Closed in the default model.

10. MAR05267
   86 ATP + 172 H2O + mitoApo-[ACP] → 86 ADP + 3 alanine + arginine + asparagine + 13 aspartate + cysteine + 9 glutamate + 3 glutamine + 3 glycine + 100 H+ + histidine + 8 isoleucine + 10 leucine + 7 lysine + 5 methionine + 3 phenylalanine + 86 Pi + 5 proline + 3 serine + threonine + 4 tyrosine + 6 valine  (mitochondria) Closed in the default model.

11. MAR05268
   apoC1 + 82 ATP + 164 H2O → 82 ADP + 5 alanine + 4 arginine + asparagine + 4 aspartate + 8 glutamate + 3 glutamine + 3 glycine + 81 H+ + 4 isoleucine + 12 leucine + 9 lysine + 2 methionine + 4 phenylalanine + 82 Pi + 4 proline + 9 serine + 3 threonine + tryptophan + 7 valine  (cytosol) Closed in the default model.

12. MAR05269
   apoC2 + 100 ATP + 200 H2O → 100 ADP + 7 alanine + 2 arginine + asparagine + 4 aspartate + 8 glutamate + 8 glutamine + 5 glycine + 104 H+ + isoleucine + 15 leucine + 6 lysine + 3 methionine + 4 phenylalanine + 100 Pi + 5 proline + 9 serine + 10 threonine + tryptophan + 5 tyrosine + 7 valine  (cytosol) Closed in the default model.

13. MAR05270
   apoC3 + 98 ATP + 196 H2O → 98 ADP + 15 alanine + 4 arginine + 7 aspartate + 5 glutamate + 6 glutamine + 3 glycine + 100 H+ + histidine + 11 leucine + 6 lysine + 3 methionine + 4 phenylalanine + 98 Pi + 3 proline + 12 serine + 5 threonine + 3 tryptophan + 2 tyrosine + 9 valine  (cytosol) Closed in the default model.

14. MAR05271
   2673 ATP + fibrinogen + 5346 H2O → 2673 ADP + 134 alanine + 134 arginine + 138 asparagine + 176 aspartate + 48 cysteine + 186 glutamate + 110 glutamine + 262 glycine + 2747 H+ + 62 histidine + 104 isoleucine + 166 leucine + 154 lysine + 48 methionine + 98 phenylalanine + 2673 Pi + 114 proline + 278 serine + 182 threonine + 60 tryptophan + 98 tyrosine + 122 valine  (cytosol) Closed in the default model.

15. MAR05272
   2673 ATP + fibrinogen + 5346 H2O → 2673 ADP + 134 alanine + 134 arginine + 138 asparagine + 176 aspartate + 48 cysteine + 186 glutamate + 110 glutamine + 262 glycine + 2747 H+ + 62 histidine + 104 isoleucine + 166 leucine + 154 lysine + 48 methionine + 98 phenylalanine + 2673 Pi + 114 proline + 278 serine + 182 threonine + 60 tryptophan + 98 tyrosine + 122 valine  (lysosome)
   Genes: CTSA or CTSG or LGMN or CTSZ or CTSH or CTSC or CTSD or NAPSA or CTSL or CTSV or CTSK or CTSS or CTSB or TPP1 or CTSW or CTSF or CTSE or CTSO Closed in the default model.

16. MAR05273
   405 ATP + 810 H2O + haptoglobin → 405 ADP + 30 alanine + 9 arginine + 21 asparagine + 25 aspartate + 12 cysteine + 25 glutamate + 17 glutamine + 31 glycine + 411 H+ + 13 histidine + 18 isoleucine + 31 leucine + 35 lysine + 5 methionine + 8 phenylalanine + 405 Pi + 21 proline + 18 serine + 22 threonine + 8 tryptophan + 21 tyrosine + 36 valine  (cytosol) Closed in the default model.

17. MAR05274
   405 ATP + 810 H2O + haptoglobin → 405 ADP + 30 alanine + 9 arginine + 21 asparagine + 25 aspartate + 12 cysteine + 25 glutamate + 17 glutamine + 31 glycine + 411 H+ + 13 histidine + 18 isoleucine + 31 leucine + 35 lysine + 5 methionine + 8 phenylalanine + 405 Pi + 21 proline + 18 serine + 22 threonine + 8 tryptophan + 21 tyrosine + 36 valine  (lysosome)
   Genes: CTSA or CTSG or LGMN or CTSZ or CTSH or CTSC or CTSD or NAPSA or CTSL or CTSV or CTSK or CTSS or CTSB or TPP1 or CTSW or CTSF or CTSE or CTSO Closed in the default model.

18. MAR05275
   809 ATP + 1618 H2O + plasminogen → 809 ADP + 37 alanine + 42 arginine + 40 asparagine + 36 aspartate + 48 cysteine + 56 glutamate + 31 glutamine + 62 glycine + 810 H+ + 24 histidine + 22 isoleucine + 48 leucine + 49 lysine + 11 methionine + 21 phenylalanine + 809 Pi + 69 proline + 56 serine + 61 threonine + 19 tryptophan + 30 tyrosine + 48 valine  (cytosol) Closed in the default model.

19. MAR05276
   809 ATP + 1618 H2O + plasminogen → 809 ADP + 37 alanine + 42 arginine + 40 asparagine + 36 aspartate + 48 cysteine + 56 glutamate + 31 glutamine + 62 glycine + 810 H+ + 24 histidine + 22 isoleucine + 48 leucine + 49 lysine + 11 methionine + 21 phenylalanine + 809 Pi + 69 proline + 56 serine + 61 threonine + 19 tryptophan + 30 tyrosine + 48 valine  (lysosome)
   Genes: CTSA or CTSG or LGMN or CTSZ or CTSH or CTSC or CTSD or NAPSA or CTSL or CTSV or CTSK or CTSS or CTSB or TPP1 or CTSW or CTSF or CTSE or CTSO Closed in the default model.

20. MAR05277
   621 ATP + 1242 H2O + prothrombin → 621 ADP + 42 alanine + 44 arginine + 25 asparagine + 35 aspartate + 26 cysteine + 51 glutamate + 26 glutamine + 49 glycine + 634 H+ + 13 histidine + 22 isoleucine + 51 leucine + 29 lysine + 9 methionine + 21 phenylalanine + 621 Pi + 33 proline + 38 serine + 36 threonine + 14 tryptophan + 21 tyrosine + 37 valine  (cytosol) Closed in the default model.

21. MAR05278
   621 ATP + 1242 H2O + prothrombin → 621 ADP + 42 alanine + 44 arginine + 25 asparagine + 35 aspartate + 26 cysteine + 51 glutamate + 26 glutamine + 49 glycine + 634 H+ + 13 histidine + 22 isoleucine + 51 leucine + 29 lysine + 9 methionine + 21 phenylalanine + 621 Pi + 33 proline + 38 serine + 36 threonine + 14 tryptophan + 21 tyrosine + 37 valine  (lysosome)
   Genes: CTSA or CTSG or LGMN or CTSZ or CTSH or CTSC or CTSD or NAPSA or CTSL or CTSV or CTSK or CTSS or CTSB or TPP1 or CTSW or CTSF or CTSE or CTSO Closed in the default model.

22. MAR05279
   MAM00186c + 697 ATP + 1394 H2O → 697 ADP + 61 alanine + 27 arginine + 34 asparagine + 45 aspartate + 40 cysteine + 42 glutamate + 17 glutamine + 52 glycine + 699 H+ + 19 histidine + 15 isoleucine + 65 leucine + 58 lysine + 10 methionine + 28 phenylalanine + 697 Pi + 32 proline + 41 serine + 30 threonine + 8 tryptophan + 26 tyrosine + 48 valine  (cytosol) Closed in the default model.

23. MAR05280
   MAM00186l + 697 ATP + 1394 H2O → 697 ADP + 61 alanine + 27 arginine + 34 asparagine + 45 aspartate + 40 cysteine + 42 glutamate + 17 glutamine + 52 glycine + 699 H+ + 19 histidine + 15 isoleucine + 65 leucine + 58 lysine + 10 methionine + 28 phenylalanine + 697 Pi + 32 proline + 41 serine + 30 threonine + 8 tryptophan + 26 tyrosine + 48 valine  (lysosome)
   Genes: CTSA or CTSG or LGMN or CTSZ or CTSH or CTSC or CTSD or NAPSA or CTSL or CTSV or CTSK or CTSS or CTSB or TPP1 or CTSW or CTSF or CTSE or CTSO Closed in the default model.

24. MAR05281
   apoE + 316 ATP + 632 H2O → 316 ADP + 39 alanine + 34 arginine + asparagine + 11 aspartate + 2 cysteine + 40 glutamate + 32 glutamine + 18 glycine + 320 H+ + 2 histidine + 2 isoleucine + 41 leucine + 13 lysine + 8 methionine + 4 phenylalanine + 316 Pi + 8 proline + 14 serine + 12 threonine + 8 tryptophan + 4 tyrosine + 24 valine  (cytosol) Closed in the default model.

25. MAR05282
   apoE + 316 ATP + 632 H2O → 316 ADP + 39 alanine + 34 arginine + asparagine + 11 aspartate + 2 cysteine + 40 glutamate + 32 glutamine + 18 glycine + 320 H+ + 2 histidine + 2 isoleucine + 41 leucine + 13 lysine + 8 methionine + 4 phenylalanine + 316 Pi + 8 proline + 14 serine + 12 threonine + 8 tryptophan + 4 tyrosine + 24 valine  (lysosome)
   Genes: CTSA or CTSG or LGMN or CTSZ or CTSH or CTSC or CTSD or NAPSA or CTSL or CTSV or CTSK or CTSS or CTSB or TPP1 or CTSW or CTSF or CTSE or CTSO Closed in the default model.

26. MAR05283
   apoA1 + 266 ATP + 532 H2O → 266 ADP + 23 alanine + 17 arginine + 5 asparagine + 16 aspartate + 30 glutamate + 19 glutamine + 11 glycine + 273 H+ + 6 histidine + 41 leucine + 22 lysine + 4 methionine + 8 phenylalanine + 266 Pi + 10 proline + 16 serine + 12 threonine + 5 tryptophan + 7 tyrosine + 15 valine  (cytosol) Closed in the default model.

27. MAR05284
   apoA1 + 266 ATP + 532 H2O → 266 ADP + 23 alanine + 17 arginine + 5 asparagine + 16 aspartate + 30 glutamate + 19 glutamine + 11 glycine + 273 H+ + 6 histidine + 41 leucine + 22 lysine + 4 methionine + 8 phenylalanine + 266 Pi + 10 proline + 16 serine + 12 threonine + 5 tryptophan + 7 tyrosine + 15 valine  (lysosome)
   Genes: CTSA or CTSG or LGMN or CTSZ or CTSH or CTSC or CTSD or NAPSA or CTSL or CTSV or CTSK or CTSS or CTSB or TPP1 or CTSW or CTSF or CTSE or CTSO Closed in the default model.

28. MAR05285
   284 ATP + 568 H2O + STAR → 284 ADP + 21 alanine + 20 arginine + 11 asparagine + 10 aspartate + 5 cysteine + 22 glutamate + 17 glutamine + 21 glycine + 277 H+ + 6 histidine + 10 isoleucine + 31 leucine + 19 lysine + 12 methionine + 6 phenylalanine + 284 Pi + 12 proline + 20 serine + 12 threonine + 5 tryptophan + 4 tyrosine + 21 valine  (lysosome)
   Genes: CTSA or CTSG or LGMN or CTSZ or CTSH or CTSC or CTSD or NAPSA or CTSL or CTSV or CTSK or CTSS or CTSB or TPP1 or CTSW or CTSF or CTSE or CTSO Closed in the default model.

29. MAR05286
   192 ATP + GM2A + 384 H2O → 192 ADP + 10 alanine + 4 arginine + 3 asparagine + 9 aspartate + 8 cysteine + 11 glutamate + 4 glutamine + 13 glycine + 197 H+ + 3 histidine + 12 isoleucine + 28 leucine + 11 lysine + 4 methionine + 5 phenylalanine + 192 Pi + 19 proline + 20 serine + 10 threonine + 3 tryptophan + 4 tyrosine + 12 valine  (lysosome)
   Genes: CTSA or CTSG or LGMN or CTSZ or CTSH or CTSC or CTSD or NAPSA or CTSL or CTSV or CTSK or CTSS or CTSB or TPP1 or CTSW or CTSF or CTSE or CTSO Closed in the default model.

30. MAR05287
   apocytochrome-C + 324 ATP + 648 H2O → 324 ADP + 38 alanine + 23 arginine + 5 asparagine + 14 aspartate + 6 cysteine + 15 glutamate + 7 glutamine + 28 glycine + 316 H+ + 10 histidine + 6 isoleucine + 37 leucine + 14 lysine + 14 methionine + 10 phenylalanine + 324 Pi + 26 proline + 25 serine + 10 threonine + 3 tryptophan + 14 tyrosine + 20 valine  (lysosome)
   Genes: CTSA or CTSG or LGMN or CTSZ or CTSH or CTSC or CTSD or NAPSA or CTSL or CTSV or CTSK or CTSS or CTSB or TPP1 or CTSW or CTSF or CTSE or CTSO Closed in the default model.

31. MAR05288, EC 4.2.1.134
   349 ATP + glycogenin + 698 H2O → 349 ADP + 22 alanine + 12 arginine + 12 asparagine + 26 aspartate + 6 cysteine + 15 glutamate + 14 glutamine + 18 glycine + 360 H+ + 9 histidine + 12 isoleucine + 39 leucine + 18 lysine + 8 methionine + 20 phenylalanine + 349 Pi + 15 proline + 31 serine + 25 threonine + 7 tryptophan + 13 tyrosine + 28 valine  (cytosol)
   Genes: HACD1 or HACD2
   Evidence: PMID 10395894, 10721716, 15489334, 8602861, 8661012

32. MAR05290
   apoB48 + 4562 ATP + 9124 H2O → 4562 ADP + 276 alanine + 150 arginine + 245 asparagine + 234 aspartate + 24 cysteine + 297 glutamate + 231 glutamine + 207 glycine + 4587 H+ + 114 histidine + 287 isoleucine + 536 leucine + 356 lysine + 79 methionine + 224 phenylalanine + 4562 Pi + 171 proline + 393 serine + 299 threonine + 37 tryptophan + 153 tyrosine + 250 valine  (lysosome)
   Genes: CTSA or CTSG or LGMN or CTSZ or CTSH or CTSC or CTSD or NAPSA or CTSL or CTSV or CTSK or CTSS or CTSB or TPP1 or CTSW or CTSF or CTSE or CTSO Closed in the default model.

33. MAR05291
   474 ATP + 948 H2O + LPL → 474 ADP + 34 alanine + 22 arginine + 20 asparagine + 22 aspartate + 10 cysteine + 31 glutamate + 13 glutamine + 32 glycine + 470 H+ + 16 histidine + 25 isoleucine + 38 leucine + 35 lysine + 7 methionine + 21 phenylalanine + 474 Pi + 20 proline + 43 serine + 25 threonine + 9 tryptophan + 17 tyrosine + 35 valine  (lysosome) Closed in the default model.

34. MAR09817
   104 ATP + 208 H2O + thioredoxin → 104 ADP + 8 alanine + 3 asparagine + 7 aspartate + 5 cysteine + 10 glutamate + 5 glutamine + 5 glycine + 109 H+ + histidine + 4 isoleucine + 6 leucine + 12 lysine + 3 methionine + 9 phenylalanine + 104 Pi + 3 proline + 7 serine + 4 threonine + tryptophan + tyrosine + 11 valine  (cytosol) Closed in the default model.

35. MAR09818
   165 ATP + 330 H2O + mitothioredoxin → 165 ADP + 11 alanine + 9 arginine + 4 asparagine + 12 aspartate + 3 cysteine + 6 glutamate + 10 glutamine + 10 glycine + 163 H+ + 3 histidine + 9 isoleucine + 15 leucine + 11 lysine + 4 methionine + 6 phenylalanine + 165 Pi + 12 proline + 8 serine + 12 threonine + 2 tryptophan + 2 tyrosine + 17 valine  (cytosol) Closed in the default model.